A KEGG organism pathway
Organism: Listeria monocytogenes 08-5578 (serotype 1/2a) (Prokaryotes > Bacteria > Bacilli > Listeria)
Genes are placed on KEGG's reference pathway by orthology. The organism may not use every step.

## Reactions
2-Oxo-3-hydroxy-4-phosphobutanoate <=> O-Phospho-4-hydroxy-L-threonine. O-Phospho-4-hydroxy-L-threonine + 2-Oxoglutarate <=> 2-Oxo-3-hydroxy-4-phosphobutanoate + L-Glutamate (R05085, EC 2.6.1.52). Catalysed by phosphoserine aminotransferase: serC (LM5578_0032).
D-Ribose 5-phosphate + D-Glyceraldehyde 3-phosphate + L-Glutamine => Pyridoxal phosphate. D-Ribose 5-phosphate + D-Glyceraldehyde 3-phosphate + L-Glutamine <=> Pyridoxal phosphate + L-Glutamate + 3 H2O + Orthophosphate (R10089, EC 4.3.3.6). Catalysed by pyridoxal 5'-phosphate synthase pdxS subunit: LM5578_2303; pyridoxal 5'-phosphate synthase pdxT subunit: LM5578_2304.
O-Phospho-4-hydroxy-L-threonine => 4-Hydroxy-L-threonine. O-Phospho-4-hydroxy-L-threonine + H2O <=> 4-Hydroxy-L-threonine + Orthophosphate (R05086, EC 4.2.3.1). Catalysed by threonine synthase: thrC (LM5578_2741).
Pyridoxal => Pyridoxal phosphate. ATP + Pyridoxal <=> ADP + Pyridoxal phosphate (R00174, EC 2.7.1.35). Catalysed by pyridoxine kinase: thiD (LM5578_0738).
Pyridoxine => Pyridoxine phosphate. ATP + Pyridoxine <=> ADP + Pyridoxine phosphate (R01909, EC 2.7.1.35). Catalysed by pyridoxine kinase: thiD.
Pyridoxamine => Pyridoxamine phosphate. ATP + Pyridoxamine <=> ADP + Pyridoxamine phosphate (R02493, EC 2.7.1.35). Catalysed by pyridoxine kinase: thiD.

The pathway described above: Vitamin B6 metabolism - Listeria monocytogenes 08-5578 (serotype 1/2a)
KEGG pathway lmn00750
Class: Metabolism > Metabolism of cofactors and vitamins

## Modules complete in this genome
Pyridoxal phosphate biosynthesis, R5P + glyceraldehyde-3P + glutamine => pyridoxal-P (M00916)
